A KEGG organism pathway
Organism: Mycobacterium tuberculosis variant africanum (Prokaryotes > Bacteria > Actinomycetota > Mycobacterium)
Derived from the reference map by orthology, which does not show that the pathway is active here.

[Reaction sequence 1]
(1) ADP => dADP. dADP + Thioredoxin disulfide + H2O <=> Thioredoxin + ADP (R02017, EC 1.17.4.1). Catalysed by ribonucleoside-diphosphate reductase alpha chain: nrdZ (MAF_05770), nrdE (MAF_30580); ribonucleoside-diphosphate reductase beta chain: nrdB (MAF_02330), nrdF1 (MAF_19920), nrdF2 (MAF_30550).
(2) dADP <=> dATP. ATP + dADP <=> ADP + dATP (R01137, EC 2.7.4.6). Catalysed by nucleoside-diphosphate kinase: ndkA (MAF_24620).
(3) New starting compound: GDP => dGDP. dGDP + Thioredoxin disulfide + H2O <=> GDP + Thioredoxin (R02019, EC 1.17.4.1). Catalysed by ribonucleoside-diphosphate reductase alpha chain: nrdZ, nrdE; ribonucleoside-diphosphate reductase beta chain: nrdB, nrdF1, nrdF2.
(4) dGDP <=> dGTP. ATP + dGDP <=> ADP + dGTP (R01857, EC 2.7.4.6). Catalysed by nucleoside-diphosphate kinase: ndkA.
(5) New starting compound: CDP => dCDP. dCDP + Thioredoxin disulfide + H2O <=> Thioredoxin + CDP (R02024, EC 1.17.4.1). Catalysed by ribonucleoside-diphosphate reductase alpha chain: nrdZ, nrdE; ribonucleoside-diphosphate reductase beta chain: nrdB, nrdF1, nrdF2.
(6) dCDP <=> dCTP. ATP + dCDP <=> ADP + dCTP (R02326, EC 2.7.4.6). Catalysed by nucleoside-diphosphate kinase: ndkA.
(7) New starting compound: UDP <=> dUDP. dUDP + Thioredoxin disulfide + H2O <=> Thioredoxin + UDP (R02018, EC 1.17.4.1). Catalysed by ribonucleoside-diphosphate reductase alpha chain: nrdZ, nrdE; ribonucleoside-diphosphate reductase beta chain: nrdB, nrdF1, nrdF2.
(8) dUDP <=> dUTP. ATP + dUDP <=> ADP + dUTP (R02331, EC 2.7.4.6). Catalysed by nucleoside-diphosphate kinase: ndkA.

[Reaction sequence 2]
(1) UDP <=> dUDP. Reaction R02018 (nrdZ, nrdE, nrdB, nrdF1, nrdF2), as in step 7 of reaction sequence 1.
(2) dUDP <=> dUTP. Reaction R02331 (ndkA), as in step 8 of reaction sequence 1.
(3) dUTP => dUMP. dUTP + H2O <=> dUMP + Diphosphate (R02100, EC 3.6.1.23). Catalysed by dUTP diphosphatase: dut (MAF_27010).
(4) dUMP => dTMP. dUMP + 5,10-Methylenetetrahydrofolate <=> Dihydrofolate + dTMP (R02101, EC 2.1.1.45). Catalysed by thymidylate synthase: thyA (MAF_27690). Alternatively: 5,10-Methylenetetrahydrofolate + dUMP + NADPH + H+ <=> Tetrahydrofolate + dTMP + NADP+ (R06613, EC 2.1.1.148). Catalysed by thymidylate synthase (FAD): thyX (MAF_27590).
(5) dTMP => dTDP. ATP + dTMP <=> ADP + dTDP (R02094, EC 2.7.4.9). Catalysed by dTMP kinase: tmk (MAF_32580).
(6) dTDP <=> dTTP. ATP + dTDP <=> ADP + dTTP (R02093, EC 2.7.4.6). Catalysed by nucleoside-diphosphate kinase: ndkA.

[Reaction sequence 3]
(1) IMP => Xanthosine 5'-phosphate. IMP + NAD+ + H2O <=> Xanthosine 5'-phosphate + NADH + H+ (R01130, EC 1.1.1.205). Catalysed by IMP dehydrogenase: guaB3 (MAF_34240), guaB2 (MAF_34250).
(2) Xanthosine 5'-phosphate => GMP. ATP + Xanthosine 5'-phosphate + Ammonia <=> AMP + Diphosphate + GMP (R01230, EC 6.3.5.2). Catalysed by GMP synthase (glutamine-hydrolysing): guaA (MAF_34100). Alternatively: ATP + Xanthosine 5'-phosphate + L-Glutamine + H2O <=> AMP + Diphosphate + GMP + L-Glutamate (R01231, EC 6.3.5.2). Catalysed by GMP synthase (glutamine-hydrolysing): guaA.
(3) GMP <=> GDP. ATP + GMP <=> ADP + GDP (R00332, EC 2.7.4.8). Catalysed by guanylate kinase: gmk (MAF_14110).
(4) GDP <=> GTP. ATP + GDP <=> ADP + GTP (R00330, EC 2.7.4.6). Catalysed by nucleoside-diphosphate kinase: ndkA.

[Reaction sequence 4]
(1) UMP <=> UDP. ATP + UMP <=> ADP + UDP (R00158, EC 2.7.4.22). Catalysed by uridylate kinase: pyrH (MAF_28870).
(2) UDP <=> UTP. ATP + UDP <=> ADP + UTP (R00156, EC 2.7.4.6). Catalysed by nucleoside-diphosphate kinase: ndkA.
(3) UTP => CTP. ATP + UTP + Ammonia <=> ADP + Orthophosphate + CTP (R00571, EC 6.3.4.2). Catalysed by CTP synthase: pyrG (MAF_17170). Alternatively: ATP + UTP + L-Glutamine + H2O <=> ADP + Orthophosphate + CTP + L-Glutamate (R00573, EC 6.3.4.2). Catalysed by CTP synthase: pyrG.
(4) CTP <=> CDP. ATP + CDP <=> ADP + CTP (R00570, EC 2.7.4.6). Catalysed by nucleoside-diphosphate kinase: ndkA.

[Reaction sequence 5]
(1) IMP => N6-(1,2-Dicarboxyethyl)-AMP. GTP + IMP + L-Aspartate <=> GDP + Orthophosphate + N6-(1,2-Dicarboxyethyl)-AMP (R01135, EC 6.3.4.4). Catalysed by adenylosuccinate synthase: purA (MAF_03590).
(2) N6-(1,2-Dicarboxyethyl)-AMP => AMP. N6-(1,2-Dicarboxyethyl)-AMP <=> Fumarate + AMP (R01083, EC 4.3.2.2). Catalysed by adenylosuccinate lyase: purB (MAF_07890).
(3) AMP <=> ADP. ATP + AMP <=> 2 ADP (R00127, EC 2.7.4.3). Catalysed by adenylate kinase: adk (MAF_07430).
(4) ADP <=> ATP. ATP + NDP <=> ADP + Nucleoside triphosphate (R00331, EC 2.7.4.6). Catalysed by nucleoside-diphosphate kinase: ndkA.

[Further reactions]
  Adenosine => Inosine. Adenosine + H2O <=> Inosine + Ammonia (R01560, EC 3.5.4.4). Catalysed by adenosine deaminase: add (MAF_33250); purine-nucleoside/S-methyl-5'-thioadenosine phosphorylase / adenosine deaminase: yfiH (MAF_21610).
  Inosine <=> Hypoxanthine. Inosine + Orthophosphate <=> Hypoxanthine + alpha-D-Ribose 1-phosphate (R01863, EC 2.4.2.1). Catalysed by purine-nucleoside phosphorylase: deoD (MAF_33180); purine-nucleoside/S-methyl-5'-thioadenosine phosphorylase / adenosine deaminase: yfiH.
  Guanosine <=> Guanine. Guanosine + Orthophosphate <=> Guanine + alpha-D-Ribose 1-phosphate (R02147, EC 2.4.2.1). Catalysed by purine-nucleoside phosphorylase: deoD; purine-nucleoside/S-methyl-5'-thioadenosine phosphorylase / adenosine deaminase: yfiH.
  Adenine <=> AMP. AMP + Diphosphate <=> Adenine + 5-Phospho-alpha-D-ribose 1-diphosphate (R00190, EC 2.4.2.7). Catalysed by adenine phosphoribosyltransferase: apt (MAF_26010).
  Hypoxanthine => IMP. IMP + Diphosphate <=> Hypoxanthine + 5-Phospho-alpha-D-ribose 1-diphosphate (R01132, EC 2.4.2.8). Catalysed by hypoxanthine phosphoribosyltransferase: hpt (MAF_36310).
  GMP => IMP. IMP + Ammonia + NADP+ <=> GMP + NADPH + H+ (R01134, EC 1.7.1.7). Catalysed by GMP reductase: guaB1 (MAF_18650).
  dGTP => Deoxyguanosine. dGTP + H2O <=> Deoxyguanosine + Triphosphate (R01856, EC 3.1.5.1). Catalysed by dGTPase: dgt (MAF_23570).
  Deoxyguanosine <=> Guanine. Deoxyguanosine + Orthophosphate <=> Guanine + 2-Deoxy-D-ribose 1-phosphate (R01969, EC 2.4.2.1). Catalysed by purine-nucleoside phosphorylase: deoD.
  Guanine => GMP. GMP + Diphosphate <=> Guanine + 5-Phospho-alpha-D-ribose 1-diphosphate (R01229, EC 2.4.2.8). Catalysed by hypoxanthine phosphoribosyltransferase: hpt.
  dGMP <=> dGDP. ATP + dGMP <=> ADP + dGDP (R02090, EC 2.7.4.8). Catalysed by guanylate kinase: gmk.
  Uracil => UMP. UMP + Diphosphate <=> Uracil + 5-Phospho-alpha-D-ribose 1-diphosphate (R00966, EC 2.4.2.9). Catalysed by uracil phosphoribosyltransferase: upp (MAF_33200); pyrimidine operon attenuation protein / uracil phosphoribosyltransferase: pyrR (MAF_14010).
  CMP <=> CDP. ATP + CMP <=> ADP + CDP (R00512, EC 2.7.4.25). Catalysed by CMP/dCMP kinase: cmk (MAF_17310).
  Cytidine => Uridine. Cytidine + H2O <=> Uridine + Ammonia (R01878, EC 3.5.4.5). Catalysed by cytidine deaminase: cdd (MAF_33270).
  dUMP => dUDP. ATP + dUMP <=> ADP + dUDP (R02098, EC 2.7.4.9). Catalysed by dTMP kinase: tmk.
  dCMP <=> dCDP. ATP + dCMP <=> ADP + dCDP (R01665, EC 2.7.4.25). Catalysed by CMP/dCMP kinase: cmk.
  Deoxycytidine => Deoxyuridine. Deoxycytidine + H2O <=> Deoxyuridine + Ammonia (R02485, EC 3.5.4.5). Catalysed by cytidine deaminase: cdd.
  dCTP => dUTP. dCTP + H2O <=> dUTP + Ammonia (R02325, EC 3.5.4.13). Catalysed by dCTP deaminase: dcd (MAF_03230).
  Thymidine <=> Thymine. Thymidine + Orthophosphate <=> Thymine + 2-Deoxy-D-ribose 1-phosphate (R01570, EC 2.4.2.4). Catalysed by thymidine phosphorylase: deoA (MAF_33260).
  dTTP => dTMP. dTTP + H2O <=> dTMP + Diphosphate (R11323, EC 3.6.1.9, 3.6.1.-). Catalysed by nucleoside triphosphate diphosphatase: MAF_10310; nucleoside triphosphate pyrophosphatase: MAF_32930.
  Inosine => Hypoxanthine. Inosine + H2O <=> Hypoxanthine + D-Ribose (R01770, EC 3.2.2.1). Catalysed by purine nucleosidase: iunH (MAF_34060).
  Adenosine <=> AMP. ATP + Adenosine <=> ADP + AMP (R00185, EC 2.7.1.20). Catalysed by adenosine kinase: cbhK (MAF_22130).
  Adenosine => Adenine. Adenosine + H2O <=> Adenine + D-Ribose (R01245, EC 3.2.2.1). Catalysed by purine nucleosidase: iunH.
  Adenosine <=> Adenine. Adenosine + Orthophosphate <=> Adenine + alpha-D-Ribose 1-phosphate (R01561, EC 2.4.2.1). Catalysed by purine-nucleoside phosphorylase: deoD; purine-nucleoside/S-methyl-5'-thioadenosine phosphorylase / adenosine deaminase: yfiH.
  Xanthine => Xanthosine 5'-phosphate. Xanthosine 5'-phosphate + Diphosphate <=> Xanthine + 5-Phospho-alpha-D-ribose 1-diphosphate (R02142, EC 2.4.2.8). Catalysed by hypoxanthine phosphoribosyltransferase: hpt.
  Xanthosine => Xanthine. Xanthosine + H2O <=> Xanthine + D-Ribose (R02143, EC 3.2.2.1). Catalysed by purine nucleosidase: iunH.
  Xanthosine <=> Xanthine. Xanthosine + Orthophosphate <=> Xanthine + alpha-D-Ribose 1-phosphate (R02297, EC 2.4.2.1). Catalysed by purine-nucleoside phosphorylase: deoD.
  ATP => AMP. ATP + H2O <=> AMP + Diphosphate (R00087, EC 3.6.1.9). Catalysed by nucleoside triphosphate diphosphatase: MAF_10310.
  GTP => GMP. GTP + H2O <=> GMP + Diphosphate (R00426, EC 3.6.1.9). Catalysed by nucleoside triphosphate diphosphatase: MAF_10310.
  UTP => UMP. UTP + H2O <=> UMP + Diphosphate (R00662, EC 3.6.1.9, 3.6.1.-). Catalysed by nucleoside triphosphate diphosphatase: MAF_10310; nucleoside triphosphate pyrophosphatase: MAF_32930.
  CTP => CMP. CTP + H2O <=> CMP + Diphosphate (R00515, EC 3.6.1.9, 3.6.1.-). Catalysed by nucleoside triphosphate diphosphatase: MAF_10310; nucleoside triphosphate pyrophosphatase: MAF_32930.
  Guanosine => Guanine. Guanosine + H2O <=> Guanine + D-Ribose (R01677, EC 3.2.2.1). Catalysed by purine nucleosidase: iunH.
  XTP => Xanthosine 5'-phosphate. XTP + H2O <=> Xanthosine 5'-phosphate + Diphosphate (R02720, EC 3.6.1.66). Catalysed by XTP/dITP diphosphohydrolase: MAF_13650.
  dIDP <=> dITP. ATP + dIDP <=> ADP + dITP (R03530, EC 2.7.4.6). Catalysed by nucleoside-diphosphate kinase: ndkA.
  dITP => 2'-Deoxyinosine 5'-phosphate. dITP + H2O <=> 2'-Deoxyinosine 5'-phosphate + Diphosphate (R03531, EC 3.6.1.66). Catalysed by XTP/dITP diphosphohydrolase: MAF_13650.
  Deoxyinosine <=> Hypoxanthine. Deoxyinosine + Orthophosphate <=> Hypoxanthine + 2-Deoxy-D-ribose 1-phosphate (R02748, EC 2.4.2.1). Catalysed by purine-nucleoside phosphorylase: deoD.
  IDP <=> ITP. ATP + IDP <=> ADP + ITP (R00722, EC 2.7.4.6). Catalysed by nucleoside-diphosphate kinase: ndkA.
  dAMP <=> dADP. ATP + dAMP <=> ADP + dADP (R01547, EC 2.7.4.3). Catalysed by adenylate kinase: adk.
  Deoxyadenosine => Deoxyinosine. Deoxyadenosine + H2O <=> Deoxyinosine + Ammonia (R02556, EC 3.5.4.4). Catalysed by adenosine deaminase: add.
  Deoxyadenosine <=> Adenine. Deoxyadenosine + Orthophosphate <=> Adenine + 2-Deoxy-D-ribose 1-phosphate (R02557, EC 2.4.2.1). Catalysed by purine-nucleoside phosphorylase: deoD.

This pathway is Nucleotide metabolism - Mycobacterium tuberculosis variant africanum.
KEGG pathway maf01232
Class: Pathway map

[Modules complete in this genome]
  Adenine ribonucleotide biosynthesis, IMP => ADP,ATP (M00049)
  Guanine ribonucleotide biosynthesis, IMP => GDP,GTP (M00050)
  Pyrimidine ribonucleotide biosynthesis, UMP => UDP/UTP,CDP/CTP (M00052)
  Deoxyribonucleotide biosynthesis, ADP/GDP/CDP/UDP => dATP/dGTP/dCTP/dUTP (M00053)
  Pyrimidine deoxyribonucleotide biosynthesis, UDP => dTTP (M00938)
